One subsystem of 657316.3 (emmamglass/PATHGENN), a genome-scale metabolic model of Megamonas hypermegale ART12/1: 10 reactions and 3 genes.
The model file names no subsystems; reactions are grouped by the subsystem or pathway that their identifiers have in BiGG, VMH, KEGG or MetaCyc, so a group may be only a fragment of its pathway.
Identifiers like tpro:Ga0080559_TMP1225 are KEGG genes, often of other species, which seem to stand in for this genome's matching genes.

1. rxn03691, EC 5.5.1.1
   3-Chloro-cis,cis-muconate + H+ <=> Protoanemonin + Cl- + CO2  (cytosol)
   Genes: tpro:Ga0080559_TMP1225

2. LINB2-RXN, EC 3.8.1.5
   2,4,5-Trichloro-2,5-cyclohexadiene-1-ol + H2O <=> 2,5-Dichloro-2,5-cyclohexadiene-1,4-diol + H+ + Cl-  (cytosol)
   Genes: dia:Dtpsy_1592

3. 1,3,4,6-Tetrachloro-1,4-cyclohexadiene chlorohydrolase, EC 3.8.1.5
   1,3,4,6-Tetrachloro-1,4-cyclohexadiene + H2O <=> H+ + Cl- + 2,4,5-Trichloro-2,5-cyclohexadiene-1-ol  (cytosol)
   Genes: dia:Dtpsy_1592

4. beta-hexachlorocyclohexane halidohydrolase, EC 3.8.1.5
   beta-BHC + H2O <=> beta-2,3,4,5,6-Pentachlorocyclohexanol + H+ + Cl-  (cytosol)
   Genes: dia:Dtpsy_1592

5. beta-2,3,4,5,6-Pentachlorocyclohexanol halidohydrolase, EC 3.8.1.5
   H2O + beta-2,3,4,5,6-Pentachlorocyclohexanol <=> beta-2,3,5,6-Tetrachloro-1,4-cyclohexanediol + H+ + Cl-  (cytosol)
   Genes: dia:Dtpsy_1592

6. Protoanemonin lactonohydrolase, EC 3.1.1.45
   H2O + Protoanemonin <=> cis-Acetylacrylate + H+  (cytosol)
   Genes: dpg:DESPIGER_0862

7. 4-carboxymethylenebut-2-en-4-olide lactonohydrolase, EC 3.1.1.45
   trans-4-Carboxymethylenebut-2-en-4-olide + H2O <=> Maleylacetate + H+  (cytosol)
   Genes: dpg:DESPIGER_0862

8. 4-Carboxymethylenebut-2-en-4-olide lactonohydrolase, EC 3.1.1.45
   4-Carboxymethylenebut-2-en-4-olide + H2O <=> H+ + Maleylacetate  (cytosol)
   Genes: dpg:DESPIGER_0862

9. 4-carboxymethylenebut-2-en-4-olide lactonohydrolase, EC 3.1.1.45
   2,5-Dichloro-carboxymethylenebut-2-en-4-olide + H2O => 2,5-Dichloro-4-oxohex-2-enedioate + H+  (cytosol)
   Genes: dpg:DESPIGER_0862

10. 2,3,5-trichlorodienelactone lactonohydrolase, EC 3.1.1.45
   2,3,5-Trichlorodienelactone + H2O => 2,3,5-Trichloromaleylacetate + H+  (cytosol)
   Genes: dpg:DESPIGER_0862

Genes: tpro:Ga0080559_TMP1225, dpg:DESPIGER_0862, dia:Dtpsy_1592

Subsystem: Chlorocyclohexane and chlorobenzene degradation